AGORA2 Staphylococcus aureus M0326: Transport, extracellular (part 2 of 2)
Organism: Staphylococcus aureus M0326
190 reactions and 146 genes.

89. Glycyl-L-proline transport via ABC system
   ATP [cytosol] + Glycylproline [extracellular space] + Water [cytosol] -> ADP [cytosol] + Glycylproline [cytosol] + proton [cytosol] + hydrogenphosphate [cytosol]
   Genes: (SYE_RS06540 or SYE_RS06520) or (SYE_RS06550 or SYE_RS06510) or (SYE_RS06535 or SYE_RS06515) or SYE_RS14205 or (SYE_RS16510 or SYE_RS06530 or SYE_RS06525)

90. Glycyl-L-tyrosine transport via ABC system
   ATP [cytosol] + Glycyl-L-tyrosine [extracellular space] + Water [cytosol] -> ADP [cytosol] + Glycyl-L-tyrosine [cytosol] + proton [cytosol] + hydrogenphosphate [cytosol]
   Genes: (SYE_RS06520 or SYE_RS06540) or (SYE_RS06550 or SYE_RS06510) or (SYE_RS06535 or SYE_RS06515) or SYE_RS14205 or (SYE_RS16510 or SYE_RS06530 or SYE_RS06525)

91. Glycine Reversible Transport via Proton Symport
   Glycine [extracellular space] + proton [extracellular space] <-> Glycine [cytosol] + proton [cytosol]
   Genes: 1157020.3.1212_7.peg or 1157020.3.1952_7.peg

92. H2O Transport via Diffusion
   Water [extracellular space] <-> Water [cytosol]

93. h2s transport (diffusion)
   Hydrogen sulfide [extracellular space] <-> Hydrogen sulfide [cytosol]

94. Heme transport via ABC system, EC 3.6.3.41
   ATP [cytosol] + Water [cytosol] + Protoheme [extracellular space] -> ADP [cytosol] + proton [cytosol] + Protoheme [cytosol] + hydrogenphosphate [cytosol]
   Genes: (SYE_RS12805 or SYE_RS15910 or SYE_RS06755) and SYE_RS12795 and SYE_RS12800

95. Mercury (Hg+2) ABC transporter
   ATP [cytosol] + Water [cytosol] + Hg2+ [cytosol] -> ADP [cytosol] + proton [cytosol] + Hg2+ [extracellular space] + hydrogenphosphate [cytosol]
   Genes: SYE_RS14645

96. Transport of L-Histidine by Y+ Transporter
   L-histidine [cytosol] <-> L-histidine [extracellular space]
   Genes: 1157020.3.1830_16.peg

97. L-isoleucine reversible transport via proton symport
   proton [extracellular space] + L-isoleucine [extracellular space] <-> proton [cytosol] + L-isoleucine [cytosol]
   Genes: SYE_RS16845 or SYE_RS16260 or SYE_RS08605

98. Transport of L-Isoleucine  via Sodium Symport
   L-isoleucine [extracellular space] + Sodium [extracellular space] -> L-isoleucine [cytosol] + Sodium [cytosol]
   Genes: 1157020.3.880_27.peg

99. Inosine Transport in via Proton Symport, Reversible
   proton [extracellular space] + Inosine [extracellular space] <-> proton [cytosol] + Inosine [cytosol]
   Genes: SYE_RS04295

100. Lactose transport via PEP:Pyr PTS, EC 2.8.3.1
   Lactose [extracellular space] + Phosphoenolpyruvate [cytosol] -> Lactose 6-phosphate [cytosol] + Pyruvate [cytosol]
   Genes: SYE_RS12870 or SYE_RS12875 or SYE_RS12870

101. L-leucine reversible transport via proton symport
   proton [extracellular space] + L-leucine [extracellular space] <-> proton [cytosol] + L-leucine [cytosol]
   Genes: SYE_RS16845 or SYE_RS08605 or SYE_RS16260

102. Transport of L-Leucine via Sodium Symport
   L-leucine [extracellular space] + Sodium [extracellular space] -> L-leucine [cytosol] + Sodium [cytosol]
   Genes: 1157020.3.880_27.peg

103. L-lysine transport out via proton antiport (cytoplasm to extracellular)
   proton [extracellular space] + L-lysine [cytosol] -> proton [cytosol] + L-lysine [extracellular space]
   Genes: SYE_RS05680

104. L-Lactate Reversible Transport via Proton Symport
   proton [extracellular space] + L-lactate [extracellular space] <-> proton [cytosol] + L-lactate [cytosol]
   Genes: SYE_RS15885 or SYE_RS13715

105. na1[c]/malate symporter
   L-malate [extracellular space] + Sodium [extracellular space] <-> L-malate [cytosol] + Sodium [cytosol]
   Genes: SYE_RS15320

106. L-malate reversible transport via proton symport
   proton [extracellular space] + L-malate [extracellular space] <-> proton [cytosol] + L-malate [cytosol]
   Genes: SYE_RS15320

107. maltohexaose transport via ABC system
   ATP [cytosol] + Water [cytosol] + Maltohexaose [extracellular space] -> ADP [cytosol] + proton [cytosol] + Maltohexaose [cytosol] + hydrogenphosphate [cytosol]
   Genes: SYE_RS16405 or SYE_RS16410 or SYE_RS16395 or SYE_RS16400

108. Maltotriose transport via ABC system, EC 3.6.3
   ATP [cytosol] + Water [cytosol] + maltotriose [extracellular space] -> ADP [cytosol] + proton [cytosol] + maltotriose [cytosol] + hydrogenphosphate [cytosol]
   Genes: SYE_RS16405 and SYE_RS16400 and SYE_RS16395 and SYE_RS16410

109. maltose transport via ABC system, EC 3.6.3.19
   ATP [cytosol] + Water [cytosol] + Maltose [extracellular space] -> ADP [cytosol] + proton [cytosol] + Maltose [cytosol] + hydrogenphosphate [cytosol]
   Genes: SYE_RS16395 or SYE_RS16395 or (SYE_RS16405 and SYE_RS16400 and SYE_RS16410)

110. maltose transport via PEP:Pyr PTS
   Maltose [extracellular space] + Phosphoenolpyruvate [cytosol] -> Maltose 6-phosphate [cytosol] + Pyruvate [cytosol]
   Genes: SYE_RS16535 and SYE_RS06980 and SYE_RS16535 and unknown gene

111. Mannose-6-phosphate transport via phosphate antiport
   D-Mannose 6-phosphate [extracellular space] + 2 hydrogenphosphate [cytosol] -> D-Mannose 6-phosphate [cytosol] + 2 hydrogenphosphate [extracellular space]
   Genes: SYE_RS16435

112. mannose transport via ABC transporter
   ATP [cytosol] + Water [cytosol] + D-Mannose [extracellular space] -> ADP [cytosol] + proton [cytosol] + D-Mannose [cytosol] + hydrogenphosphate [cytosol]

113. D-mannose transport via PEP:Pyr PTS
   D-Mannose [extracellular space] + Phosphoenolpyruvate [cytosol] -> D-Mannose 6-phosphate [cytosol] + Pyruvate [cytosol]
   Genes: SYE_RS15060 and SYE_RS15060 and SYE_RS06980 and SYE_RS15060 and unknown gene

114. L-methionyl-L-alanine transport via ABC system
   ATP [cytosol] + Water [cytosol] + L-methionyl-L-alanine [extracellular space] -> ADP [cytosol] + proton [cytosol] + L-methionyl-L-alanine [cytosol] + hydrogenphosphate [cytosol]
   Genes: (SYE_RS06520 or SYE_RS06540) or (SYE_RS06510 or SYE_RS06550) or (SYE_RS06535 or SYE_RS06515) or SYE_RS14205 or (SYE_RS06530 or SYE_RS06525 or SYE_RS16510)

115. D-methionine transport via ABC system
   ATP [cytosol] + Water [cytosol] + D-Methionine [extracellular space] -> ADP [cytosol] + proton [cytosol] + D-Methionine [cytosol] + hydrogenphosphate [cytosol]
   Genes: unknown gene and (SYE_RS05750 or SYE_RS17480) and (SYE_RS05745 or SYE_RS17475)

116. L-methionine S-oxide transport via ABC system
   ATP [cytosol] + Water [cytosol] + L-Methionine Sulfoxide [extracellular space] -> ADP [cytosol] + proton [cytosol] + L-Methionine Sulfoxide [cytosol] + hydrogenphosphate [cytosol]
   Genes: (SYE_RS05745 or SYE_RS17475) and unknown gene and (SYE_RS05750 or SYE_RS17480)

117. L-methionine R-oxide transport via ABC system
   ATP [cytosol] + Water [cytosol] + L-methionine-R-sulfoxide [extracellular space] -> ADP [cytosol] + proton [cytosol] + L-methionine-R-sulfoxide [cytosol] + hydrogenphosphate [cytosol]
   Genes: (SYE_RS17475 or SYE_RS05745) and (SYE_RS05750 or SYE_RS17480) and unknown gene

118. L-methionine transport via ABC system
   ATP [cytosol] + Water [cytosol] + L-methionine [extracellular space] -> ADP [cytosol] + proton [cytosol] + L-methionine [cytosol] + hydrogenphosphate [cytosol]
   Genes: 1157020.3.2193_28.peg or 1157020.3.2195_26.peg or 1157020.3.2643_23.peg or 1157020.3.301_23.peg

119. L-methionine reversible transport via proton symport
   proton [extracellular space] + L-methionine [extracellular space] <-> proton [cytosol] + L-methionine [cytosol]
   Genes: 1157020.3.1840.peg

120. Menaquinone Secretion/ Uptake (Menaquinone 8)
   Menaquinone 8 [cytosol] <-> Menaquinone 8 [extracellular space]

121. mannitol transport via PEP:Pyr PTS
   D-Mannitol [extracellular space] + Phosphoenolpyruvate [cytosol] -> D-Mannitol 1-phosphate [cytosol] + Pyruvate [cytosol]
   Genes: unknown gene and SYE_RS11905 and SYE_RS06980 and SYE_RS11915 and SYE_RS11905

122. manganese transport via ABC system, EC 3.6.3.35
   ATP [cytosol] + Water [cytosol] + Mn2+ [extracellular space] -> ADP [cytosol] + proton [cytosol] + Mn2+ [cytosol] + hydrogenphosphate [cytosol]
   Genes: SYE_RS04845 and SYE_RS04840 and unknown gene and SYE_RS04835

123. manganese transport in via proton symport
   proton [extracellular space] + Mn2+ [extracellular space] -> proton [cytosol] + Mn2+ [cytosol]
   Genes: SYE_RS07085

124. Menaquinone 7 secretion
   Menaquinone 7 [cytosol] -> Menaquinone 7 [extracellular space]

125. Nicotinic acid transport by proton symport reversible
   proton [cytosol] + Nicotinate [cytosol] <-> proton [extracellular space] + Nicotinate [extracellular space]

126. sodium transport out via proton antiport
   proton [extracellular space] + Sodium [cytosol] -> proton [cytosol] + Sodium [extracellular space]
   Genes: (SYE_RS06620 or SYE_RS14070 or SYE_RS04825) or ((SYE_RS04825 or SYE_RS06620 or SYE_RS14070) and SYE_RS13385)

127. Nicotinamide transport by proton symport reversible
   proton [cytosol] + Nicotinamide [cytosol] <-> proton [extracellular space] + Nicotinamide [extracellular space]

128. Transport of Ammonium ion, EC 3.2.1.18
   Ammonium [extracellular space] <-> Ammonium [cytosol]

129. nickel transport via ABC system, EC 3.6.3.24
   ATP [cytosol] + Water [cytosol] + nickel [extracellular space] -> ADP [cytosol] + proton [cytosol] + nickel [cytosol] + hydrogenphosphate [cytosol]
   Genes: SYE_RS15335

130. nitrate transport in via proton symport
   proton [extracellular space] + Nitrate [extracellular space] -> proton [cytosol] + Nitrate [cytosol]
   Genes: SYE_RS13815

131. nitrate transport in via nitrite antiport
   Nitrite [cytosol] + Nitrate [extracellular space] -> Nitrite [extracellular space] + Nitrate [cytosol]
   Genes: 1157020.3.1903_15.peg

132. O2 transport in via diffusion
   O2 [extracellular space] -> O2 [cytosol]

133. Lead (Pb+2) ABC transporter
   ATP [cytosol] + Water [cytosol] + Lead [cytosol] -> ADP [cytosol] + proton [cytosol] + Lead [extracellular space] + hydrogenphosphate [cytosol]
   Genes: SYE_RS14645

134. pimelate transport via diffusion, reversible
   Pimelate [extracellular space] <-> Pimelate [cytosol]

135. phosphate transport via ABC system, EC 3.6.3.27
   ATP [cytosol] + Water [cytosol] + hydrogenphosphate [extracellular space] -> ADP [cytosol] + proton [cytosol] + 2 hydrogenphosphate [cytosol]
   Genes: SYE_RS08505 and SYE_RS08500 and SYE_RS08515 and SYE_RS08510

136. PIt6b irreversible
   proton [extracellular space] + hydrogenphosphate [extracellular space] -> proton [cytosol] + hydrogenphosphate [cytosol]
   Genes: SYE_RS05000

137. PIt7ir
   3 Sodium [extracellular space] + hydrogenphosphate [extracellular space] -> 3 Sodium [cytosol] + hydrogenphosphate [cytosol]
   Genes: SYE_RS15860

138. Pantothenate sodium symporter
   Sodium [extracellular space] + (R)-Pantothenate [extracellular space] -> Sodium [cytosol] + (R)-Pantothenate [cytosol]
   Genes: 1157020.3.1414_1.peg

139. Diphosphate export via proton symport
   proton [cytosol] + Diphosphate [cytosol] -> proton [extracellular space] + Diphosphate [extracellular space]
   Genes: SYE_RS05000

140. Transport of Proline via Pat4
   L-proline [extracellular space] <-> L-proline [cytosol]
   Genes: SYE_RS04555

141. L proline transport in via proton symport
   proton [extracellular space] + L-proline [extracellular space] -> proton [cytosol] + L-proline [cytosol]
   Genes: SYE_RS04555

142. Na+/Proline-L Symporter
   Sodium [extracellular space] + L-proline [extracellular space] -> Sodium [cytosol] + L-proline [cytosol]
   Genes: SYE_RS11395

143. Putrescine-ABC transport, EC 3.6.3.31
   ATP [cytosol] + Water [cytosol] + Putrescine [extracellular space] -> ADP [cytosol] + proton [cytosol] + hydrogenphosphate [cytosol] + Putrescine [cytosol]
   Genes: unknown genes and SYE_RS07070 and SYE_RS07065 and unknown gene and SYE_RS07060 and SYE_RS07055

144. riboflavin transport in via proton symport reversible
   proton [extracellular space] + Riboflavin [extracellular space] <-> proton [cytosol] + Riboflavin [cytosol]
   Genes: SYE_RS08970

145. salicin transport via PEP:Pyr PTS
   Phosphoenolpyruvate [cytosol] + Salicin [extracellular space] -> Pyruvate [cytosol] + Salicin 6-phosphate [cytosol]
   Genes: unknown genes and SYE_RS06980 and unknown genes

146. D sorbitol transport via PEPPyr PTS
   Phosphoenolpyruvate [cytosol] + D-glucitol [extracellular space] -> Pyruvate [cytosol] + D-Sorbitol 6-phosphate [cytosol]
   Genes: unknown genes and SYE_RS06980

147. L-serine reversible transport via proton symport
   proton [extracellular space] + L-serine [extracellular space] <-> proton [cytosol] + L-serine [cytosol]
   Genes: SYE_RS14065 or SYE_RS10210

148. Siroheme transport via ABC system
   ATP [cytosol] + Water [cytosol] + Siroheme [extracellular space] -> ADP [cytosol] + proton [cytosol] + hydrogenphosphate [cytosol] + Siroheme [cytosol]

149. sulfate transport in via proton symport
   proton [extracellular space] + sulfate [extracellular space] <-> proton [cytosol] + sulfate [cytosol]

150. spermidine transport via ABC system, EC 3.6.3.31
   ATP [cytosol] + Water [cytosol] + Spermidine [extracellular space] -> ADP [cytosol] + proton [cytosol] + hydrogenphosphate [cytosol] + Spermidine [cytosol]
   Genes: SYE_RS07070 and unknown genes and SYE_RS07060 and SYE_RS07055 and SYE_RS07065 and unknown gene

151. succinate transport via proton symport
   proton [extracellular space] + Succinate [extracellular space] <-> proton [cytosol] + Succinate [cytosol]

152. sucrose transport via PEP:Pyr PTS, EC 2.7.1.69
   Phosphoenolpyruvate [cytosol] + Sucrose [extracellular space] -> Pyruvate [cytosol] + Sucrose 6-phosphate [cytosol]
   Genes: SYE_RS06980 and SYE_RS13770 and unknown gene and SYE_RS13770

153. Thymidine Transport in via Proton Symport Reversible
   proton [extracellular space] + Thymidine [extracellular space] <-> proton [cytosol] + Thymidine [cytosol]
   Genes: SYE_RS04295

154. Thymidine Transport in via Sodium Symport
   Sodium [extracellular space] + Thymidine [extracellular space] -> Sodium [cytosol] + Thymidine [cytosol]
   Genes: SYE_RS16875

155. Trimethylamine N-oxide transport via proton symport, reversible
   proton [extracellular space] + Trimethylamine N-oxide [extracellular space] <-> proton [cytosol] + Trimethylamine N-oxide [cytosol]

156. Trimethylamine transport via proton symport, reversible
   proton [extracellular space] + trimethylamine [extracellular space] <-> proton [cytosol] + trimethylamine [cytosol]

157. trehalose transport via PEP:Pyr PTS, EC 2.7.1.69
   Phosphoenolpyruvate [cytosol] + Trehalose [extracellular space] -> Pyruvate [cytosol] + alpha,alpha-Trehalose 6-phosphate [cytosol]
   Genes: SYE_RS17535 and SYE_RS06980 and SYE_RS17535 and unknown gene

158. uracil transport in via proton symport
   proton [extracellular space] + uracil [extracellular space] -> proton [cytosol] + uracil [cytosol]
   Genes: SYE_RS07570

159. Urea Transport via Facilitate Diffusion
   Urea [extracellular space] <-> Urea [cytosol]
   Genes: SYE_RS13320

160. Uridine Transport in via Proton Symport Reversible
   proton [extracellular space] + Uridine [extracellular space] <-> proton [cytosol] + Uridine [cytosol]
   Genes: SYE_RS04295

161. Uridine Transport in via Sodium Symport
   Sodium [extracellular space] + Uridine [extracellular space] -> Sodium [cytosol] + Uridine [cytosol]
   Genes: SYE_RS16875

162. L-valine reversible transport via proton symport
   proton [extracellular space] + L-valine [extracellular space] <-> proton [cytosol] + L-valine [cytosol]
   Genes: SYE_RS16260 or SYE_RS08605 or SYE_RS16845

163. L-Valine Transport in via Sodium Symport
   Sodium [extracellular space] + L-valine [extracellular space] -> Sodium [cytosol] + L-valine [cytosol]
   Genes: 1157020.3.880_27.peg

164. xanthine transport in via proton symport
   proton [extracellular space] + Xanthine [extracellular space] -> proton [cytosol] + Xanthine [cytosol]
   Genes: 1157020.3.2595.peg

165. zinc transport via ABC system, EC 3.6.3.5
   ATP [cytosol] + Water [cytosol] + Zinc [extracellular space] -> ADP [cytosol] + proton [cytosol] + hydrogenphosphate [cytosol] + Zinc [cytosol]
   Genes: SYE_RS09570 and unknown gene and SYE_RS09565

166. Major Facilitator (Mfs) Tcdb:2.A.18.6.3
   L-glutamate [extracellular space] + Sodium [extracellular space] -> L-glutamate [cytosol] + Sodium [cytosol]
   Genes: SYE_RS13605

167. Free Diffusion
   formaldehyde [extracellular space] <-> formaldehyde [cytosol]

168. Major Facilitator(MFS) TCDB:2.A.1.14.6
   Chloride [extracellular space] <-> Chloride [cytosol]

169. 7-Aminoclonazepam transport, reversible, hypothetical reaction
   7-Aminoclonazepam [extracellular space] <-> 7-Aminoclonazepam [cytosol]

170. 7-Amino Nitrozepam transport, reversible, hypothetical reaction
   7-Amino Nitrozepam [extracellular space] <-> 7-Amino Nitrozepam [cytosol]

171. Chloramphenicol transport, reversible, hypothetical reaction
   Chloramphenicol [extracellular space] <-> Chloramphenicol [cytosol]

172. Clonazepam transport, reversible, hypothetical reaction
   Clonazepam [extracellular space] <-> Clonazepam [cytosol]

173. Nitrosochloramphenicol transport, reversible, hypothetical reaction
   Nitrosochloramphenicol [extracellular space] <-> Nitrosochloramphenicol [cytosol]

174. Nitrazepam transport, reversible, hypothetical reaction
   Nitrazepam, Benzalin, Neozepam [extracellular space] <-> Nitrazepam, Benzalin, Neozepam [cytosol]

175. Adenosylcobalamin transport via ABC system
   Adenosylcobalamin [extracellular space] + ATP [cytosol] + Water [cytosol] -> Adenosylcobalamin [cytosol] + ADP [cytosol] + proton [cytosol] + hydrogenphosphate [cytosol]
   Genes: 1157020.3.1691_55.peg or 1157020.3.98_55.peg

176. Release of B12 by SIMPle Diffusion
   Adenosylcobalamin [cytosol] -> Adenosylcobalamin [extracellular space]

177. Cob(1)alamin transport via ABC system, EC 3.6.3.33
   ATP [cytosol] + Cob(I)alamin [extracellular space] + Water [cytosol] -> ADP [cytosol] + Cob(I)alamin [cytosol] + proton [cytosol] + hydrogenphosphate [cytosol]

178. Cobalamin secretion
   Cob(I)alamin [cytosol] -> Cob(I)alamin [extracellular space]

179. Copper transport via ABC system, EC 3.6.3.4
   ATP [cytosol] + Cu2+ [extracellular space] + Water [cytosol] -> ADP [cytosol] + Cu2+ [cytosol] + proton [cytosol] + hydrogenphosphate [cytosol]
   Genes: SYE_RS14645

180. Copper export via ATPase, EC 3.6.3, 3.6.3.4
   ATP [cytosol] + Cu2+ [cytosol] + Water [cytosol] -> ADP [cytosol] + Cu2+ [extracellular space] + proton [cytosol] + hydrogenphosphate [cytosol]
   Genes: SYE_RS14645

181. H+/K+ Gastric/Non-Gastric P-ATPase And ABC ATPase, EC 3.6.3.10, 3.6.3.12
   ATP [cytosol] + Water [cytosol] + potassium [extracellular space] -> ADP [cytosol] + proton [extracellular space] + potassium [cytosol] + hydrogenphosphate [cytosol]
   Genes: (SYE_RS15725 or SYE_RS12385) or (SYE_RS15720 or SYE_RS12390) or (SYE_RS12380 or SYE_RS15730)

182. potassium transport via uniport reversible (facilitated diffusion)
   potassium [extracellular space] <-> potassium [cytosol]

183. potassium proton antiporter irreversible
   proton [extracellular space] + potassium [cytosol] -> proton [cytosol] + potassium [extracellular space]
   Genes: SYE_RS07000

184. ammonium transport out via K+ antiport
   potassium [cytosol] + Ammonium [extracellular space] -> potassium [extracellular space] + Ammonium [cytosol]
   Genes: SYE_RS12190

185. magnesium transport via ABC system, EC 3.6.3.2
   ATP [cytosol] + Water [cytosol] + magnesium [extracellular space] -> ADP [cytosol] + proton [cytosol] + magnesium [cytosol] + hydrogenphosphate [cytosol]

186. magnesium transport in/out via permease (no H+)
   magnesium [cytosol] <-> magnesium [extracellular space]
   Genes: SYE_RS13615 or SYE_RS13765

187. D-ribose transport out via ABC system
   ATP [cytosol] + Water [cytosol] + D-ribose [cytosol] -> ADP [cytosol] + proton [cytosol] + hydrogenphosphate [cytosol] + D-ribose [extracellular space]
   Genes: SYE_RS16670 and unknown genes

188. D-ribose transport via ABC system, EC 3.6.3.17
   ATP [cytosol] + Water [cytosol] + D-ribose [extracellular space] -> ADP [cytosol] + proton [cytosol] + hydrogenphosphate [cytosol] + D-ribose [cytosol]
   Genes: (SYE_RS16670 and unknown genes or SYE_RS16675

189. thiamine transport via ABC system
   ATP [cytosol] + Water [cytosol] + Thiamin [extracellular space] -> ADP [cytosol] + proton [cytosol] + hydrogenphosphate [cytosol] + Thiamin [cytosol]

190. Thiamine export via diffusion
   Thiamin [cytosol] -> Thiamin [extracellular space]